EC_HMR (SysBioChalmers/EnzymeConstrained_humanModels): Tricarboxylic acid cycle and glyoxylate/dicarboxylate metabolism
Organism: Homo sapiens
4 reactions.
The model file names no subsystems; reactions are grouped by the subsystem or pathway that their identifiers have in BiGG, VMH, KEGG or MetaCyc, so a group may be only a fragment of its pathway.

- hydroxypyruvate -> CO2 + glycolaldehyde in the cytosol. HMR_8774, no gene assigned.
- hydroxypyruvate -> CO2 + glycolaldehyde in the mitochondria. HMR_8777, no gene assigned.
- glyoxalate + H+ + NADPH -> glycolate + NADP+ in the mitochondria. HMR_8779, no gene assigned.
- ATP + glycerate -> 2-phospho-D-glycerate + ADP in the cytosol. HMR_8781, no gene assigned.